A KEGG organism pathway
Organism: Bacillus cereus 03BB102 (Prokaryotes > Bacteria > Bacilli > Bacillus)
Genes are placed on KEGG's reference pathway by orthology. The organism may not use every step.

Genes
- secDF (BCA_4522): protein-export membrane protein SecDF [K12257]
- secE (BCA_0123): preprotein translocase, SecE subunit [K03073]
- secG (BCA_5242): preprotein translocase, SecG subunit [K03075]
- secY1 (BCA_0159): preprotein translocase, SecY subunit [K03076]
- secY2 (BCA_2817): preprotein translocase, SecY subunit [K03076]
- yajC (BCA_4527): preprotein translocase, YajC subunit [K03210]
- spoIIIJ1 (BCA_5168): stage III sporulation protein J [K03217]
- spoIIIJ2 (BCA_5641): stage III sporulation protein J [K03217]
- secA2 (BCA_5318): preprotein translocase, SecA subunit [K03070; EC 7.4.2.8]
- secA1 (BCA_0936): preprotein translocase, SecA subunit [K03070; EC 7.4.2.8]
- ftsY (BCA_3947): signal recognition particle-docking protein FtsY [K03110]
- ffH (BCA_3945): signal recognition particle protein [K03106; EC 3.6.5.4]
- BCA_2327: twin-arginine translocation protein, TatA/E family [K03116]
- BCA_2328: TatCD protein [K03118]

This pathway is Bacterial secretion system - Bacillus cereus 03BB102.
KEGG pathway bcx03070
Class: Environmental Information Processing > Membrane transport
